# Cardiolipin Biosynthesis CL(i-12:0/i-20:0/a-17:0/i-12:0)[rac] (SMP0478827, PW500658)

Organism: Homo sapiens
Category: Metabolite Pathway / Metabolic

## Summary
Cardiolipin (CL) is an important component of the inner mitochondrial membrane where it constitutes about 20% of the total lipid composition. It is essential for the optimal function of numerous enzymes that are involved in mitochondrial energy metabolism (Wikipedia). Cardiolipin biosynthesis occurs mainly in the mitochondria, but there also exists an alternative synthesis route for CDP-diacylglycerol that takes place in the endoplasmic reticulum. This second route may supplement this pathway. All membrane-localized enzymes are coloured dark green in the image. First, dihydroxyacetone phosphate (or glycerone phosphate) from glycolysis is used by the cytosolic enzyme glycerol-3-phosphate dehydrogenase [NAD(+)] to synthesize sn-glycerol 3-phosphate. Second, the mitochondrial outer membrane enzyme glycerol-3-phosphate acyltransferase esterifies an acyl-group to the sn-1 position of sn-glycerol 3-phosphate to form 1-acyl-sn-glycerol 3-phosphate (lysophosphatidic acid or LPA). Third, the enzyme 1-acyl-sn-glycerol-3-phosphate acyltransferase converts LPA into phosphatidic acid (PA or 1,2-diacyl-sn-glycerol 3-phosphate) by esterifying an acyl-group to the sn-2 position of the glycerol backbone. PA is then transferred to the inner mitochondrial membrane to continue cardiolipin synthesis. Fourth, magnesium-dependent phosphatidate cytidylyltransferase catalyzes the conversion of PA into CDP-diacylglycerol. Fifth, CDP-diacylglycerol--glycerol-3-phosphate 3-phosphatidyltransferase synthesizes phosphatidylglycerophosphate (PGP). Sixth, phosphatidylglycerophosphatase and protein-tyrosine phosphatase dephosphorylates PGP to form phosphatidylglycerol (PG). Last, cardiolipin synthase catalyzes the synthesis of cardiolipin by transferring a phosphatidyl group from a second CDP-diacylglycerol to PG. It requires a divalent metal cation cofactor.

## Reactions among these elements
1. Dihydroxyacetone phosphate + NADH => Glycerol 3-phosphate + NAD; catalysed by Glycerol-3-phosphate dehydrogenase [NAD(+)], cytoplasmic (GPD1)
2. Isododecanoyl-CoA + Glycerol 3-phosphate => Coenzyme A + LysoPA(i-12:0/0:0); catalysed by Glycerol-3-phosphate acyltransferase (GPAM)
3. LysoPA(i-12:0/0:0) + Isoeicosanoyl-CoA => PA(i-12:0/i-20:0) + Coenzyme A; catalysed by 1-Acyl-sn-glycerol-3-phosphate acyltransferase epsilon (AGPAT5)
4. Cytidine triphosphate + PA(i-12:0/i-20:0) => Pyrophosphate + CDP-DG(i-12:0/i-20:0); catalysed by Phosphatidate cytidylyltransferase 2 (CDS2)
5. CDP-DG(i-12:0/i-20:0) + Glycerol 3-phosphate => PGP(i-12:0/i-20:0) + Cytidine monophosphate; catalysed by CDP-diacylglycerol--glycerol-3-phosphate 3-phosphatidyltransferase, mitochondrial (PGS1)

## Proteins
Glycerol-3-phosphate dehydrogenase [NAD(+)], cytoplasmic (GPD1, P21695); 1-Acyl-sn-glycerol-3-phosphate acyltransferase epsilon (AGPAT5, Q9NUQ2); Phosphatidate cytidylyltransferase 2 (CDS2, O95674); CDP-diacylglycerol--glycerol-3-phosphate 3-phosphatidyltransferase, mitochondrial (PGS1, Q32NB8); Phosphatidylglycerophosphatase and protein-tyrosine phosphatase 1 (PTPMT1, Q8WUK0); Cardiolipin synthase (CRLS1, Q9UJA2); Glycerol-3-phosphate acyltransferase

## Genes in the diagram
GPAM

## Metabolites
CDP-DG(a-17:0/i-12:0); CDP-DG(i-12:0/i-20:0); Coenzyme A; Cytidine monophosphate; Cytidine triphosphate; Dihydroxyacetone phosphate; Glycerol 3-phosphate; Hydrogen Ion; Isododecanoyl-CoA; Isoeicosanoyl-CoA; LysoPA(i-12:0/0:0); NAD; NADH; PA(i-12:0/i-20:0); PG(16:0/16:0); PGP(i-12:0/i-20:0); Phosphate; Pyrophosphate; Water

## References
PMID 16678169, PMID 21173190, PMID 22409430, PMID 24549054, PMID 7772607, PMID 14702039, PMID 17974005